A KEGG organism pathway
Organism: Pseudoalteromonas viridis (Prokaryotes > Bacteria > other Gammaproteobacteria > Pseudoalteromonas)
Derived from the reference map by orthology, which does not show that the pathway is active here.

## Reaction sequence 1
(1) Pyruvate => (S)-2-Acetolactate. (S)-2-Acetolactate + CO2 <=> 2 Pyruvate (R00226, EC 2.2.1.6). Catalysed by acetolactate synthase I/II/III large subunit: J5X90_03955, J5X90_20160; acetolactate synthase I/III small subunit: ilvN (J5X90_20165); acetolactate synthase II small subunit: ilvM (J5X90_03950).
(2) (S)-2-Acetolactate <=> 3-Hydroxy-3-methyl-2-oxobutanoic acid (R05071, EC 1.1.1.86). Catalysed by ketol-acid reductoisomerase: ilvC (J5X90_17485).
(3) 3-Hydroxy-3-methyl-2-oxobutanoic acid => (R)-2,3-Dihydroxy-3-methylbutanoate. (R)-2,3-Dihydroxy-3-methylbutanoate + NADP+ <=> 3-Hydroxy-3-methyl-2-oxobutanoic acid + NADPH + H+ (R04440, EC 1.1.1.86). Catalysed by ketol-acid reductoisomerase: ilvC.
Alternative to steps 2-3: (S)-2-Acetolactate => (R)-2,3-Dihydroxy-3-methylbutanoate. (R)-2,3-Dihydroxy-3-methylbutanoate + NADP+ <=> (S)-2-Acetolactate + NADPH + H+ (R04439, EC 1.1.1.86). Catalysed by ketol-acid reductoisomerase: ilvC.
(4) (R)-2,3-Dihydroxy-3-methylbutanoate => 3-Methyl-2-oxobutanoic acid. (R)-2,3-Dihydroxy-3-methylbutanoate <=> 3-Methyl-2-oxobutanoic acid + H2O (R04441, EC 4.2.1.9). Catalysed by dihydroxy-acid dehydratase: ilvD (J5X90_03940).
(5) 3-Methyl-2-oxobutanoic acid <=> L-Valine. L-Valine + 2-Oxoglutarate <=> 3-Methyl-2-oxobutanoic acid + L-Glutamate (R01214, EC 2.6.1.42). Catalysed by branched-chain amino acid aminotransferase: J5X90_03945, J5X90_06440.
(6) New starting compound: 2-Oxobutanoate => (S)-2-Aceto-2-hydroxybutanoate. Pyruvate + 2-Oxobutanoate <=> (S)-2-Aceto-2-hydroxybutanoate + CO2 (R08648, EC 2.2.1.6). Catalysed by acetolactate synthase I/II/III large subunit: J5X90_03955, J5X90_20160; acetolactate synthase I/III small subunit: ilvN; acetolactate synthase II small subunit: ilvM.
(7) (S)-2-Aceto-2-hydroxybutanoate <=> (R)-3-Hydroxy-3-methyl-2-oxopentanoate (R05069, EC 1.1.1.86). Catalysed by ketol-acid reductoisomerase: ilvC.
(8) (R)-3-Hydroxy-3-methyl-2-oxopentanoate => (R)-2,3-Dihydroxy-3-methylpentanoate. (R)-2,3-Dihydroxy-3-methylpentanoate + NADP+ <=> (R)-3-Hydroxy-3-methyl-2-oxopentanoate + NADPH + H+ (R05068, EC 1.1.1.86). Catalysed by ketol-acid reductoisomerase: ilvC.
(9) (R)-2,3-Dihydroxy-3-methylpentanoate => (S)-3-Methyl-2-oxopentanoic acid. (R)-2,3-Dihydroxy-3-methylpentanoate <=> (S)-3-Methyl-2-oxopentanoic acid + H2O (R05070, EC 4.2.1.9). Catalysed by dihydroxy-acid dehydratase: ilvD.
(10) (S)-3-Methyl-2-oxopentanoic acid <=> L-Isoleucine. L-Isoleucine + 2-Oxoglutarate <=> (S)-3-Methyl-2-oxopentanoic acid + L-Glutamate (R02199, EC 2.6.1.42). Catalysed by branched-chain amino acid aminotransferase: J5X90_03945, J5X90_06440.

## Reaction sequence 2
(1) L-Aspartate => 4-Phospho-L-aspartate. ATP + L-Aspartate <=> ADP + 4-Phospho-L-aspartate (R00480, EC 2.7.2.4). Catalysed by aspartate kinase: J5X90_00655, lysC (J5X90_16305); bifunctional aspartokinase / homoserine dehydrogenase 1: thrA (J5X90_00480); bifunctional aspartokinase / homoserine dehydrogenase 2: metL (J5X90_06600).
(2) 4-Phospho-L-aspartate => L-Aspartate 4-semialdehyde. L-Aspartate 4-semialdehyde + Orthophosphate + NADP+ <=> 4-Phospho-L-aspartate + NADPH + H+ (R02291, EC 1.2.1.11). Catalysed by aspartate-semialdehyde dehydrogenase: J5X90_00215, asd (J5X90_19770).
(3) L-Aspartate 4-semialdehyde => (2S,4S)-4-Hydroxy-2,3,4,5-tetrahydrodipicolinate. L-Aspartate 4-semialdehyde + Pyruvate <=> (2S,4S)-4-Hydroxy-2,3,4,5-tetrahydrodipicolinate + H2O (R10147, EC 4.3.3.7). Catalysed by 4-hydroxy-tetrahydrodipicolinate synthase: J5X90_03975, dapA (J5X90_20320).
(4) (2S,4S)-4-Hydroxy-2,3,4,5-tetrahydrodipicolinate => 2,3,4,5-Tetrahydrodipicolinate. 2,3,4,5-Tetrahydrodipicolinate + NAD+ + H2O <=> (2S,4S)-4-Hydroxy-2,3,4,5-tetrahydrodipicolinate + NADH + H+ (R04198, EC 1.17.1.8). Catalysed by 4-hydroxy-tetrahydrodipicolinate reductase: J5X90_14200. Alternatively: 2,3,4,5-Tetrahydrodipicolinate + NADP+ + H2O <=> (2S,4S)-4-Hydroxy-2,3,4,5-tetrahydrodipicolinate + NADPH + H+ (R04199, EC 1.17.1.8). Catalysed by 4-hydroxy-tetrahydrodipicolinate reductase: J5X90_14200.
(5) 2,3,4,5-Tetrahydrodipicolinate => N-Succinyl-2-L-amino-6-oxoheptanedioate. Succinyl-CoA + 2,3,4,5-Tetrahydrodipicolinate + H2O <=> CoA + N-Succinyl-2-L-amino-6-oxoheptanedioate (R04365, EC 2.3.1.117). Catalysed by 2,3,4,5-tetrahydropyridine-2,6-dicarboxylate N-succinyltransferase: J5X90_03980, dapD (J5X90_12005).
(6) N-Succinyl-2-L-amino-6-oxoheptanedioate => N-Succinyl-LL-2,6-diaminoheptanedioate. N-Succinyl-LL-2,6-diaminoheptanedioate + 2-Oxoglutarate <=> N-Succinyl-2-L-amino-6-oxoheptanedioate + L-Glutamate (R04475, EC 2.6.1.17). Catalysed by acetylornithine/N-succinyldiaminopimelate aminotransferase: J5X90_06740, J5X90_20270.
(7) N-Succinyl-LL-2,6-diaminoheptanedioate => LL-2,6-Diaminoheptanedioate. N-Succinyl-LL-2,6-diaminoheptanedioate + H2O <=> Succinate + LL-2,6-Diaminoheptanedioate (R02734, EC 3.5.1.18). Catalysed by succinyl-diaminopimelate desuccinylase: dapE (J5X90_04160), dapE (J5X90_11355), dapE (J5X90_16390).
(8) LL-2,6-Diaminoheptanedioate <=> meso-2,6-Diaminoheptanedioate (R02735, EC 5.1.1.7). Catalysed by diaminopimelate epimerase: dapF (J5X90_06060).
(9) meso-2,6-Diaminoheptanedioate => L-Lysine. meso-2,6-Diaminoheptanedioate <=> L-Lysine + CO2 (R00451, EC 4.1.1.20). Catalysed by diaminopimelate decarboxylase: J5X90_03985, lysA (J5X90_06065).

## Reaction sequence 3 (genes listed for only part of it)
(1) L-Aspartate => 4-Phospho-L-aspartate. Reaction R00480 (J5X90_00655, lysC, thrA, metL), as in step 1 of reaction sequence 2.
(2) 4-Phospho-L-aspartate => L-Aspartate 4-semialdehyde. Reaction R02291 (J5X90_00215, asd), as in step 2 of reaction sequence 2.
(3) L-Aspartate 4-semialdehyde => L-Homoserine. L-Homoserine + NAD+ <=> L-Aspartate 4-semialdehyde + NADH + H+ (R01773, EC 1.1.1.3). Catalysed by bifunctional aspartokinase / homoserine dehydrogenase 1: thrA; bifunctional aspartokinase / homoserine dehydrogenase 2: metL. Alternatively: L-Homoserine + NADP+ <=> L-Aspartate 4-semialdehyde + NADPH + H+ (R01775, EC 1.1.1.3). Catalysed by bifunctional aspartokinase / homoserine dehydrogenase 1: thrA; bifunctional aspartokinase / homoserine dehydrogenase 2: metL.
(4) L-Homoserine => O-Succinyl-L-homoserine. Succinyl-CoA + L-Homoserine <=> CoA + O-Succinyl-L-homoserine (R01777, EC 2.3.1.46). Catalysed by homoserine O-succinyltransferase/O-acetyltransferase: J5X90_06475, metA (J5X90_11120).
(5) O-Succinyl-L-homoserine => L-Cystathionine. O-Succinyl-L-homoserine + L-Cysteine <=> L-Cystathionine + Succinate (R03260, EC 2.5.1.48). Catalysed by cystathionine gamma-synthase: metB (J5X90_06595).
(6) From the product of step 3: L-Homoserine => O-Phospho-L-homoserine. ATP + L-Homoserine <=> ADP + O-Phospho-L-homoserine (R01771, EC 2.7.1.39). Catalysed by homoserine kinase: thrB (J5X90_00475).
(7) O-Phospho-L-homoserine => L-Cystathionine. Reaction R13363. No gene is listed for this step.
(8) L-Cystathionine => L-Homocysteine. L-Cystathionine + H2O <=> L-Homocysteine + Ammonia + Pyruvate (R01286, EC 4.4.1.13). Catalysed by cysteine-S-conjugate beta-lyase: J5X90_13845.
(9) L-Homocysteine => L-Methionine. 5-Methyltetrahydrofolate + L-Homocysteine <=> Tetrahydrofolate + L-Methionine (R00946, EC 2.1.1.13). Catalysed by 5-methyltetrahydrofolate--homocysteine methyltransferase: J5X90_11125, metH (J5X90_11130). Alternatively: 5-Methyltetrahydropteroyltri-L-glutamate + L-Homocysteine <=> Tetrahydropteroyltri-L-glutamate + L-Methionine (R04405, EC 2.1.1.14). Catalysed by 5-methyltetrahydropteroyltriglutamate--homocysteine methyltransferase: J5X90_18900.

## Reaction sequence 4
(1) 5-Phospho-alpha-D-ribose 1-diphosphate => 1-(5-Phospho-D-ribosyl)-ATP. 1-(5-Phospho-D-ribosyl)-ATP + Diphosphate <=> ATP + 5-Phospho-alpha-D-ribose 1-diphosphate (R01071, EC 2.4.2.17). Catalysed by ATP phosphoribosyltransferase: hisG (J5X90_20070).
(2) 1-(5-Phospho-D-ribosyl)-ATP => Phosphoribosyl-AMP. 1-(5-Phospho-D-ribosyl)-ATP + H2O <=> Phosphoribosyl-AMP + Diphosphate (R04035, EC 3.6.1.31). Catalysed by phosphoribosyl-AMP cyclohydrolase / phosphoribosyl-ATP pyrophosphohydrolase: J5X90_20105.
(3) Phosphoribosyl-AMP => 5-(5-Phospho-D-ribosylaminoformimino)-1-(5-phosphoribosyl)-imidazole-4-carboxamide. Phosphoribosyl-AMP + H2O <=> 5-(5-Phospho-D-ribosylaminoformimino)-1-(5-phosphoribosyl)-imidazole-4-carboxamide (R04037, EC 3.5.4.19). Catalysed by phosphoribosyl-AMP cyclohydrolase / phosphoribosyl-ATP pyrophosphohydrolase: J5X90_20105.
(4) 5-(5-Phospho-D-ribosylaminoformimino)-1-(5-phosphoribosyl)-imidazole-4-carboxamide <=> N-(5'-Phospho-D-1'-ribulosylformimino)-5-amino-1-(5''-phospho-D-ribosyl)-4-imidazolecarboxamide (R04640, EC 5.3.1.16). Catalysed by phosphoribosylformimino-5-aminoimidazole carboxamide ribotide isomerase: hisA (J5X90_20095).
(5) N-(5'-Phospho-D-1'-ribulosylformimino)-5-amino-1-(5''-phospho-D-ribosyl)-4-imidazolecarboxamide => D-erythro-1-(Imidazol-4-yl)glycerol 3-phosphate. N-(5'-Phospho-D-1'-ribulosylformimino)-5-amino-1-(5''-phospho-D-ribosyl)-4-imidazolecarboxamide + L-Glutamine <=> D-erythro-1-(Imidazol-4-yl)glycerol 3-phosphate + 1-(5'-Phosphoribosyl)-5-amino-4-imidazolecarboxamide + L-Glutamate (R04558, EC 4.3.2.10). Catalysed by imidazole glycerol-phosphate synthase subunit HisF: hisF (J5X90_03220), J5X90_03310, hisF (J5X90_20100); imidazole glycerol-phosphate synthase subunit HisH: hisH (J5X90_03225), hisH (J5X90_03315), hisH (J5X90_20090).
(6) D-erythro-1-(Imidazol-4-yl)glycerol 3-phosphate => 3-(Imidazol-4-yl)-2-oxopropyl phosphate. D-erythro-1-(Imidazol-4-yl)glycerol 3-phosphate <=> 3-(Imidazol-4-yl)-2-oxopropyl phosphate + H2O (R03457, EC 4.2.1.19). Catalysed by imidazoleglycerol-phosphate dehydratase / histidinol-phosphatase: hisB (J5X90_20085).
(7) 3-(Imidazol-4-yl)-2-oxopropyl phosphate => L-Histidinol phosphate. L-Histidinol phosphate + 2-Oxoglutarate <=> 3-(Imidazol-4-yl)-2-oxopropyl phosphate + L-Glutamate (R03243, EC 2.6.1.9). Catalysed by histidinol-phosphate aminotransferase: hisC (J5X90_07510), hisC (J5X90_20080).
(8) L-Histidinol phosphate => L-Histidinol. L-Histidinol phosphate + H2O <=> L-Histidinol + Orthophosphate (R03013, EC 3.1.3.15). Catalysed by imidazoleglycerol-phosphate dehydratase / histidinol-phosphatase: hisB.
(9) L-Histidinol => L-Histidinal. L-Histidinol + NAD+ <=> L-Histidinal + NADH + H+ (R03012, EC 1.1.1.23). Catalysed by histidinol dehydrogenase: hisD (J5X90_20075).
(10) L-Histidinal => L-Histidine. L-Histidinal + H2O + NAD+ <=> L-Histidine + NADH + H+ (R01163, EC 1.1.1.23). Catalysed by histidinol dehydrogenase: hisD.

## Reaction sequence 5
(1) Phosphoenolpyruvate + D-Erythrose 4-phosphate => 2-Dehydro-3-deoxy-D-arabino-heptonate 7-phosphate. Phosphoenolpyruvate + D-Erythrose 4-phosphate + H2O <=> 2-Dehydro-3-deoxy-D-arabino-heptonate 7-phosphate + Orthophosphate (R01826, EC 2.5.1.54). Catalysed by 3-deoxy-7-phosphoheptulonate synthase: J5X90_19710.
(2) 2-Dehydro-3-deoxy-D-arabino-heptonate 7-phosphate => 3-Dehydroquinate. 2-Dehydro-3-deoxy-D-arabino-heptonate 7-phosphate <=> 3-Dehydroquinate + Orthophosphate (R03083, EC 4.2.3.4). Catalysed by 3-dehydroquinate synthase: aroB (J5X90_06640).
(3) 3-Dehydroquinate => 3-Dehydroshikimate. 3-Dehydroquinate <=> 3-Dehydroshikimate + H2O (R03084, EC 4.2.1.10). Catalysed by 3-dehydroquinate dehydratase II: aroQ (J5X90_03835).
(4) 3-Dehydroshikimate => Shikimate. Shikimate + NADP+ <=> 3-Dehydroshikimate + NADPH + H+ (R02413, EC 1.1.1.25). Catalysed by shikimate dehydrogenase: aroE (J5X90_05650).
(5) Shikimate => Shikimate 3-phosphate. ATP + Shikimate <=> ADP + Shikimate 3-phosphate (R02412, EC 2.7.1.71). Catalysed by shikimate kinase: aroK (J5X90_06635).
(6) Shikimate 3-phosphate => 5-O-(1-Carboxyvinyl)-3-phosphoshikimate. Phosphoenolpyruvate + Shikimate 3-phosphate <=> Orthophosphate + 5-O-(1-Carboxyvinyl)-3-phosphoshikimate (R03460, EC 2.5.1.19). Catalysed by 3-phosphoshikimate 1-carboxyvinyltransferase: aroA (J5X90_07495), aroA (J5X90_15260).
(7) 5-O-(1-Carboxyvinyl)-3-phosphoshikimate => Chorismate. 5-O-(1-Carboxyvinyl)-3-phosphoshikimate <=> Chorismate + Orthophosphate (R01714, EC 4.2.3.5). Catalysed by chorismate synthase: aroC (J5X90_17675).

## Reaction sequence 6
(1) Chorismate => Anthranilate. Chorismate + Ammonia <=> Anthranilate + Pyruvate + H2O (R00985, EC 4.1.3.27). Catalysed by anthranilate synthase component I: J5X90_13345; anthranilate synthase component II: J5X90_13340. Alternatively: Chorismate + L-Glutamine <=> Anthranilate + Pyruvate + L-Glutamate (R00986, EC 4.1.3.27). Catalysed by anthranilate synthase component I: J5X90_13345; anthranilate synthase component II: J5X90_13340.
(2) Anthranilate => N-(5-Phospho-D-ribosyl)anthranilate. N-(5-Phospho-D-ribosyl)anthranilate + Diphosphate <=> Anthranilate + 5-Phospho-alpha-D-ribose 1-diphosphate (R01073, EC 2.4.2.18). Catalysed by anthranilate phosphoribosyltransferase: trpD (J5X90_13335).
(3) N-(5-Phospho-D-ribosyl)anthranilate <=> 1-(2-Carboxyphenylamino)-1-deoxy-D-ribulose 5-phosphate (R03509, EC 5.3.1.24). Catalysed by indole-3-glycerol phosphate synthase / phosphoribosylanthranilate isomerase: trpCF (J5X90_13330).
(4) 1-(2-Carboxyphenylamino)-1-deoxy-D-ribulose 5-phosphate => Indoleglycerol phosphate. 1-(2-Carboxyphenylamino)-1-deoxy-D-ribulose 5-phosphate <=> Indoleglycerol phosphate + CO2 + H2O (R03508, EC 4.1.1.48). Catalysed by indole-3-glycerol phosphate synthase / phosphoribosylanthranilate isomerase: trpCF.
(5) Indoleglycerol phosphate => L-Tryptophan. L-Serine + Indoleglycerol phosphate <=> L-Tryptophan + D-Glyceraldehyde 3-phosphate + H2O (R02722, EC 4.2.1.20). Catalysed by tryptophan synthase alpha chain: trpA (J5X90_13320); tryptophan synthase beta chain: trpB (J5X90_13325).

## Reaction sequence 7
(1) Glycerone phosphate <=> D-Glyceraldehyde 3-phosphate. D-Glyceraldehyde 3-phosphate <=> Glycerone phosphate (R01015, EC 5.3.1.1). Catalysed by triosephosphate isomerase (TIM): J5X90_12780.
(2) D-Glyceraldehyde 3-phosphate <=> 3-Phospho-D-glyceroyl phosphate. D-Glyceraldehyde 3-phosphate + Orthophosphate + NAD+ <=> 3-Phospho-D-glyceroyl phosphate + NADH + H+ (R01061, EC 1.2.1.12). Catalysed by glyceraldehyde 3-phosphate dehydrogenase (phosphorylating): J5X90_13240, gap (J5X90_13760).
(3) 3-Phospho-D-glyceroyl phosphate <=> 3-Phospho-D-glycerate. ATP + 3-Phospho-D-glycerate <=> ADP + 3-Phospho-D-glyceroyl phosphate (R01512, EC 2.7.2.3). Catalysed by phosphoglycerate kinase: J5X90_02775.
(4) 3-Phospho-D-glycerate <=> 2-Phospho-D-glycerate. 2-Phospho-D-glycerate <=> 3-Phospho-D-glycerate (R01518, EC 5.4.2.12). Catalysed by 2,3-bisphosphoglycerate-independent phosphoglycerate mutase: J5X90_02680.
(5) 2-Phospho-D-glycerate <=> Phosphoenolpyruvate. 2-Phospho-D-glycerate <=> Phosphoenolpyruvate + H2O (R00658, EC 4.2.1.11). Catalysed by enolase 1/2/3: eno (J5X90_10275).
(6) Phosphoenolpyruvate => Pyruvate. ATP + Pyruvate <=> ADP + Phosphoenolpyruvate (R00200, EC 2.7.1.40). Catalysed by pyruvate kinase: pyk (J5X90_15340).

## Reaction sequence 8
(1) L-Glutamate => N-Acetyl-L-glutamate. Acetyl-CoA + L-Glutamate <=> CoA + N-Acetyl-L-glutamate (R00259, EC 2.3.1.1). Catalysed by argininosuccinate lyase / amino-acid N-acetyltransferase: argH (J5X90_08085).
(2) N-Acetyl-L-glutamate => N-Acetyl-L-glutamate 5-phosphate. ATP + N-Acetyl-L-glutamate <=> ADP + N-Acetyl-L-glutamate 5-phosphate (R02649, EC 2.7.2.8). Catalysed by acetylglutamate kinase: argB (J5X90_08070).
(3) N-Acetyl-L-glutamate 5-phosphate => N-Acetyl-L-glutamate 5-semialdehyde. N-Acetyl-L-glutamate 5-semialdehyde + Orthophosphate + NADP+ <=> N-Acetyl-L-glutamate 5-phosphate + NADPH + H+ (R03443, EC 1.2.1.38). Catalysed by N-acetyl-gamma-glutamyl-phosphate reductase: argC (J5X90_08065).
(4) N-Acetyl-L-glutamate 5-semialdehyde => N-Acetylornithine. N-Acetylornithine + 2-Oxoglutarate <=> N-Acetyl-L-glutamate 5-semialdehyde + L-Glutamate (R02283, EC 2.6.1.11). Catalysed by acetylornithine/N-succinyldiaminopimelate aminotransferase: J5X90_06740, J5X90_20270.
(5) N-Acetylornithine => L-Ornithine. N-Acetylornithine + H2O <=> Acetate + L-Ornithine (R00669, EC 3.5.1.16). Catalysed by acetylornithine deacetylase: argE (J5X90_08060).

## Reaction sequence 9
(1) D-Fructose 6-phosphate + D-Glyceraldehyde 3-phosphate <=> D-Erythrose 4-phosphate + D-Xylulose 5-phosphate (R01067, EC 2.2.1.1). Catalysed by transketolase: tkt (J5X90_18470).
(2) D-Erythrose 4-phosphate + D-Fructose 6-phosphate <=> Sedoheptulose 7-phosphate + D-Glyceraldehyde 3-phosphate. Sedoheptulose 7-phosphate + D-Glyceraldehyde 3-phosphate <=> D-Erythrose 4-phosphate + D-Fructose 6-phosphate (R08575, EC 2.2.1.2). Catalysed by transaldolase: tal (J5X90_09465).
(3) Sedoheptulose 7-phosphate + D-Glyceraldehyde 3-phosphate <=> D-Ribose 5-phosphate + D-Xylulose 5-phosphate (R01641, EC 2.2.1.1). Catalysed by transketolase: tkt.
(4) D-Xylulose 5-phosphate <=> D-Ribulose 5-phosphate. D-Ribulose 5-phosphate <=> D-Xylulose 5-phosphate (R01529, EC 5.1.3.1). Catalysed by ribulose-phosphate 3-epimerase: rpe (J5X90_06665).
(5) D-Ribulose 5-phosphate <=> D-Ribose 5-phosphate. D-Ribose 5-phosphate <=> D-Ribulose 5-phosphate (R01056, EC 5.3.1.6). Catalysed by ribose 5-phosphate isomerase A: rpiA (J5X90_09255).

## Reaction sequence 10
(1) Oxaloacetate + Acetyl-CoA => Citrate. Citrate + CoA <=> Acetyl-CoA + H2O + Oxaloacetate (R00351, EC 2.3.3.1, 2.3.3.5). Catalysed by citrate synthase: J5X90_16070; 2-methylcitrate synthase: prpC (J5X90_22565).
(2) Citrate => Isocitrate. Citrate <=> cis-Aconitate + H2O (R01325, EC 4.2.1.3). Catalysed by aconitate hydratase 2 / 2-methylisocitrate dehydratase: acnB (J5X90_06230), J5X90_15600. Then: Isocitrate <=> cis-Aconitate + H2O (R01900, EC 4.2.1.3). Catalysed by aconitate hydratase 2 / 2-methylisocitrate dehydratase: acnB, J5X90_15600. Alternatively: Citrate <=> Isocitrate (R01324, EC 4.2.1.3). Catalysed by aconitate hydratase 2 / 2-methylisocitrate dehydratase: acnB, J5X90_15600.
(3) Isocitrate => 2-Oxoglutarate. Isocitrate + NADP+ <=> Oxalosuccinate + NADPH + H+ (R01899, EC 1.1.1.42). Catalysed by isocitrate dehydrogenase: J5X90_13635. Then: Oxalosuccinate <=> 2-Oxoglutarate + CO2 (R00268, EC 1.1.1.42). Catalysed by isocitrate dehydrogenase: J5X90_13635. Alternatively: Isocitrate + NADP+ <=> 2-Oxoglutarate + CO2 + NADPH + H+ (R00267, EC 1.1.1.42). Catalysed by isocitrate dehydrogenase: J5X90_13635. Alternatively: Isocitrate + NAD+ <=> 2-Oxoglutarate + CO2 + NADH + H+ (R00709, EC 1.1.1.41). Catalysed by isocitrate dehydrogenase (NAD+): J5X90_20150.

## Reaction sequence 11
(1) 3-Phospho-D-glycerate <=> 3-Phosphonooxypyruvate. 3-Phospho-D-glycerate + NAD+ <=> 3-Phosphonooxypyruvate + NADH + H+ (R01513, EC 1.1.1.95). Catalysed by D-3-phosphoglycerate dehydrogenase / 2-oxoglutarate reductase: serA (J5X90_09250).
(2) 3-Phosphonooxypyruvate <=> O-Phospho-L-serine. O-Phospho-L-serine + 2-Oxoglutarate <=> 3-Phosphonooxypyruvate + L-Glutamate (R04173, EC 2.6.1.52). Catalysed by phosphoserine aminotransferase: serC (J5X90_15265).
(3) O-Phospho-L-serine => L-Serine. O-Phospho-L-serine + H2O <=> L-Serine + Orthophosphate (R00582, EC 3.1.3.3). Catalysed by phosphoserine phosphatase: serB (J5X90_01535).

## Reaction sequence 12
(1) L-Glutamate => L-Glutamyl 5-phosphate. ATP + L-Glutamate <=> ADP + L-Glutamyl 5-phosphate (R00239, EC 2.7.2.11). Catalysed by glutamate 5-kinase: proB (J5X90_02085), proB (J5X90_08570).
(2) L-Glutamyl 5-phosphate => L-Glutamate 5-semialdehyde. L-Glutamate 5-semialdehyde + Orthophosphate + NADP+ <=> L-Glutamyl 5-phosphate + NADPH + H+ (R03313, EC 1.2.1.41). Catalysed by glutamate-5-semialdehyde dehydrogenase: J5X90_02080.
(3) L-Glutamate 5-semialdehyde => (S)-1-Pyrroline-5-carboxylate. L-Glutamate 5-semialdehyde <=> (S)-1-Pyrroline-5-carboxylate + H2O (R03314). Non-enzymatic.
(4) (S)-1-Pyrroline-5-carboxylate => L-Proline. L-Proline + NADP+ <=> (S)-1-Pyrroline-5-carboxylate + NADPH + H+ (R01251, EC 1.5.1.2). Catalysed by pyrroline-5-carboxylate reductase: J5X90_08890.

## Reaction sequence 13
(1) Carbamoyl phosphate + L-Ornithine => L-Citrulline. Carbamoyl phosphate + L-Ornithine <=> Orthophosphate + L-Citrulline (R01398, EC 2.1.3.3). Catalysed by ornithine carbamoyltransferase: J5X90_08075.
(2) L-Citrulline + L-Aspartate => N-(L-Arginino)succinate. ATP + L-Citrulline + L-Aspartate <=> AMP + Diphosphate + N-(L-Arginino)succinate (R01954, EC 6.3.4.5). Catalysed by argininosuccinate synthase: J5X90_08080.
(3) N-(L-Arginino)succinate => L-Arginine + Fumarate. N-(L-Arginino)succinate <=> Fumarate + L-Arginine (R01086, EC 4.3.2.1). Catalysed by argininosuccinate lyase / amino-acid N-acetyltransferase: argH.

## Reaction sequence 14
(1) L-Serine => O-Acetyl-L-serine. L-Serine + Acetyl-CoA <=> O-Acetyl-L-serine + CoA (R00586, EC 2.3.1.30). Catalysed by serine O-acetyltransferase: cysE (J5X90_02645).
(2) O-Acetyl-L-serine + Hydrogen sulfide => L-Cysteine. O-Acetyl-L-serine + Hydrogen sulfide <=> L-Cysteine + Acetate (R00897, EC 2.5.1.47). Catalysed by cysteine synthase: cysK (J5X90_12840).

## Reaction sequence 15
(1) Chorismate <=> Prephenate (R01715, EC 5.4.99.5). Catalysed by chorismate mutase / prephenate dehydratase: J5X90_17800; chorismate mutase / prephenate dehydrogenase: tyrA (J5X90_17805).
(2) Prephenate => Phenylpyruvate. Prephenate <=> Phenylpyruvate + H2O + CO2 (R01373, EC 4.2.1.51). Catalysed by chorismate mutase / prephenate dehydratase: J5X90_17800.
(3) Phenylpyruvate => L-Phenylalanine. L-Phenylalanine + 2-Oxoglutarate <=> Phenylpyruvate + L-Glutamate (R00694, EC 2.6.1.1, 2.6.1.9). Catalysed by aspartate aminotransferase: J5X90_17770; histidinol-phosphate aminotransferase: hisC.

## Reaction sequence 16
(1) Chorismate => Prephenate. Reaction R01715 (J5X90_17800, tyrA), as in step 1 of reaction sequence 15.
(2) Prephenate => 3-(4-Hydroxyphenyl)pyruvate. Prephenate + NAD+ <=> 3-(4-Hydroxyphenyl)pyruvate + CO2 + NADH + H+ (R01728, EC 1.3.1.12). Catalysed by chorismate mutase / prephenate dehydrogenase: tyrA.
(3) 3-(4-Hydroxyphenyl)pyruvate => L-Tyrosine. L-Tyrosine + 2-Oxoglutarate <=> 3-(4-Hydroxyphenyl)pyruvate + L-Glutamate (R00734, EC 2.6.1.1, 2.6.1.9). Catalysed by aspartate aminotransferase: J5X90_17770; histidinol-phosphate aminotransferase: hisC.

## Reaction sequence 17 (genes listed for only part of it)
(1) Pyruvate => (R)-2-Methylmalate. Reaction R07399. No gene is listed for this step.
(2) (R)-2-Methylmalate => 2-Methylmaleate. (R)-2-Methylmalate <=> 2-Methylmaleate + H2O (R03896, EC 4.2.1.35). Catalysed by 3-isopropylmalate/(R)-2-methylmalate dehydratase large subunit: leuC (J5X90_04235); 3-isopropylmalate/(R)-2-methylmalate dehydratase small subunit: leuD (J5X90_04230).
(3) 2-Methylmaleate => D-erythro-3-Methylmalate. 2-Methylmaleate + H2O <=> D-erythro-3-Methylmalate (R03898, EC 4.2.1.35). Catalysed by 3-isopropylmalate/(R)-2-methylmalate dehydratase large subunit: leuC; 3-isopropylmalate/(R)-2-methylmalate dehydratase small subunit: leuD.
(4) D-erythro-3-Methylmalate => 2-Oxobutanoate. 2-Oxobutanoate + CO2 + NADH + H+ <=> D-erythro-3-Methylmalate + NAD+ (R00994, EC 1.1.1.85). Catalysed by 3-isopropylmalate dehydrogenase: leuB (J5X90_04240).

## Reaction sequence 18 (genes listed for only part of it)
(1) D-Ribulose 5-phosphate + Formaldehyde <=> D-arabino-Hex-3-ulose 6-phosphate. Reaction R05338. No gene is listed for this step.
(2) D-arabino-Hex-3-ulose 6-phosphate <=> D-Fructose 6-phosphate. Reaction R05339. No gene is listed for this step.
(3) D-Fructose 6-phosphate <=> D-Fructose 1,6-bisphosphate. ATP + D-Fructose 6-phosphate <=> ADP + D-Fructose 1,6-bisphosphate (R00756, EC 2.7.1.11). Catalysed by 6-phosphofructokinase 1: J5X90_18360.
(4) D-Fructose 1,6-bisphosphate <=> D-Glyceraldehyde 3-phosphate. D-Fructose 1,6-bisphosphate <=> Glycerone phosphate + D-Glyceraldehyde 3-phosphate (R01068, EC 4.1.2.13). Catalysed by fructose-bisphosphate aldolase, class II: fba (J5X90_02770).

## Further reactions
N-Acetyl-L-citrulline => L-Citrulline. N-Acetyl-L-citrulline + H2O <=> Acetate + L-Citrulline (R09107, EC 3.5.1.16). Catalysed by acetylornithine deacetylase: argE.
L-Threonine => 2-Oxobutanoate. L-Threonine <=> 2-Oxobutanoate + Ammonia (R00996, EC 4.3.1.19). Catalysed by threonine dehydratase: ilvA (J5X90_03935).
L-Methionine => S-Adenosyl-L-methionine. Orthophosphate + Diphosphate + S-Adenosyl-L-methionine <=> ATP + L-Methionine + H2O (R00177, EC 2.5.1.6). Catalysed by S-adenosylmethionine synthetase: J5X90_06035, metK (J5X90_18475).
S-Adenosyl-L-homocysteine => S-Ribosyl-L-homocysteine. S-Adenosyl-L-homocysteine + H2O <=> S-Ribosyl-L-homocysteine + Adenine (R00194, EC 3.2.2.9). Catalysed by adenosylhomocysteine nucleosidase: mtnN (J5X90_03045).
O-Phospho-L-homoserine => L-Threonine. O-Phospho-L-homoserine + H2O <=> L-Threonine + Orthophosphate (R01466, EC 4.2.3.1). Catalysed by threonine synthase: thrC (J5X90_00470).
L-Arogenate => L-Phenylalanine. L-Arogenate <=> L-Phenylalanine + H2O + CO2 (R00691, EC 4.2.1.51). Catalysed by chorismate mutase / prephenate dehydratase: J5X90_17800.
D-Ribose 5-phosphate => 5-Phospho-alpha-D-ribose 1-diphosphate. ATP + D-Ribose 5-phosphate <=> AMP + 5-Phospho-alpha-D-ribose 1-diphosphate (R01049, EC 2.7.6.1). Catalysed by ribose-phosphate pyrophosphokinase: J5X90_09745.
3-Methyl-2-oxobutanoic acid => alpha-Isopropylmalate. alpha-Isopropylmalate + CoA <=> Acetyl-CoA + 3-Methyl-2-oxobutanoic acid + H2O (R01213, EC 2.3.3.13). Catalysed by 2-isopropylmalate synthase: leuA (J5X90_04245).
alpha-Isopropylmalate => (2R,3S)-3-Isopropylmalate. (2R,3S)-3-Isopropylmalate <=> alpha-Isopropylmalate (R10170, EC 4.2.1.33). Catalysed by 3-isopropylmalate/(R)-2-methylmalate dehydratase large subunit: leuC; 3-isopropylmalate/(R)-2-methylmalate dehydratase small subunit: leuD.
(2R,3S)-3-Isopropylmalate => 4-Methyl-2-oxopentanoate. (2R,3S)-3-Isopropylmalate + NAD+ <=> 4-Methyl-2-oxopentanoate + CO2 + NADH + H+ (R10052, EC 1.1.1.85). Catalysed by 3-isopropylmalate dehydrogenase: leuB.
L-Aspartate <=> Oxaloacetate. L-Aspartate + 2-Oxoglutarate <=> Oxaloacetate + L-Glutamate (R00355, EC 2.6.1.1). Catalysed by aspartate aminotransferase: J5X90_17770.
L-Aspartate => L-Asparagine. ATP + L-Aspartate + Ammonia <=> AMP + Diphosphate + L-Asparagine (R00483, EC 6.3.1.1). Catalysed by aspartate--ammonia ligase: J5X90_02925.
L-Aspartate => L-Asparagine. ATP + L-Aspartate + L-Glutamine + H2O <=> AMP + Diphosphate + L-Asparagine + L-Glutamate (R00578, EC 6.3.5.4). Catalysed by asparagine synthase (glutamine-hydrolysing): asnB (J5X90_13680).
L-Glutamate => L-Glutamine. ATP + L-Glutamate + Ammonia <=> ADP + Orthophosphate + L-Glutamine (R00253, EC 6.3.1.2). Catalysed by glutamine synthetase: glnA (J5X90_06305).
L-Glutamine => L-Glutamate. 2 L-Glutamate + NADP+ <=> L-Glutamine + 2-Oxoglutarate + NADPH + H+ (R00114, EC 1.4.1.13). Catalysed by glutamate synthase (NADPH) small chain: J5X90_17385.
L-Threonine <=> Glycine. L-Threonine <=> Glycine + Acetaldehyde (R00751, EC 4.1.2.48). Catalysed by threonine aldolase: ltaE (J5X90_20765).
Glycine <=> L-Serine. 5,10-Methylenetetrahydrofolate + Glycine + H2O <=> Tetrahydrofolate + L-Serine (R00945, EC 2.1.2.1). Catalysed by glycine hydroxymethyltransferase: J5X90_00465, J5X90_06465.
L-Serine => Pyruvate. L-Serine <=> Pyruvate + Ammonia (R00220, EC 4.3.1.17, 4.3.1.19). Catalysed by L-serine dehydratase: J5X90_16765; threonine dehydratase: ilvA.
2-Oxoglutarate <=> L-Glutamate. L-Alanine + 2-Oxoglutarate <=> Pyruvate + L-Glutamate (R00258, EC 2.6.1.2). Catalysed by alanine-synthesizing transaminase: J5X90_16400.
(S)-1-Pyrroline-5-carboxylate => L-Proline. L-Proline + NAD+ <=> (S)-1-Pyrroline-5-carboxylate + NADH + H+ (R01248, EC 1.5.1.2). Catalysed by pyrroline-5-carboxylate reductase: J5X90_08890.
O-Phospho-L-serine => L-Cysteine. O-Phospho-L-serine + Hydrogen sulfide <=> L-Cysteine + Orthophosphate (R07274, EC 2.5.1.47). Catalysed by cysteine synthase: cysK.
L-Phenylalanine => L-Tyrosine. Tetrahydrobiopterin + L-Phenylalanine + Oxygen <=> Dihydrobiopterin + L-Tyrosine + H2O (R01795, EC 1.14.16.1). Catalysed by phenylalanine-4-hydroxylase: J5X90_10240.
L-Histidinol => L-Histidine. L-Histidinol + 2 NAD+ + H2O <=> L-Histidine + 2 NADH + 2 H+ (R01158, EC 1.1.1.23). Catalysed by histidinol dehydrogenase: hisD.
L-Leucine <=> 4-Methyl-2-oxopentanoate. L-Leucine + 2-Oxoglutarate <=> 4-Methyl-2-oxopentanoate + L-Glutamate (R01090, EC 2.6.1.42). Catalysed by branched-chain amino acid aminotransferase: J5X90_03945, J5X90_06440.

Name of this pathway: Biosynthesis of amino acids - Pseudoalteromonas viridis
KEGG pathway pvb01230
Class: Pathway map

This map presents a modular architecture of the biosynthesis pathways of twenty amino acids, which may be viewed as consisting of the core part and its extensions. The core part is the KEGG module for conversion of three-carbon compounds from glyceraldehyde-3P to pyruvate, together with the pathways around serine and glycine. This KEGG module is the most conserved one in the KEGG MODULE database and is found in almost all the completely sequenced genomes. The extensions are the pathways containing the reaction modules RM001, RM033, RM032, and RM002 for biosynthesis of branched-chain amino acids (left) and basic amino acids (bottom), and the pathways for biosynthesis of histidine and aromatic amino acids (top right). It is interesting to note that the so-called essential amino acids that cannot be synthesized in human and other organisms generally appear in these extensions. Furthermore, the bottom extension of basic amino acids appears to be most divergent containing multiple pathways for lysine biosynthesis and multiple gene sets for arginine biosynthesis.

## Modules complete in this genome
Valine/isoleucine biosynthesis, pyruvate => valine / 2-oxobutanoate => isoleucine (M00019)
Serine biosynthesis, glycerate-3P => serine (M00020)
Cysteine biosynthesis, serine => cysteine (M00021)
Shikimate pathway, phosphoenolpyruvate + erythrose-4P => chorismate (M00022)
Tryptophan biosynthesis, chorismate => tryptophan (M00023)
Histidine biosynthesis, PRPP => histidine (M00026)
Ornithine biosynthesis, glutamate => ornithine (M00028)
Citrate cycle, first carbon oxidation, oxaloacetate => 2-oxoglutarate (M00010)
Glycolysis, core module involving three-carbon compounds (M00002)
PRPP biosynthesis, ribose-5P => PRPP (M00005)
Pentose phosphate pathway, non-oxidative phase, fructose-6P => ribose-5P (M00007)
Proline biosynthesis, glutamate => proline (M00015)
Lysine biosynthesis, succinyl-DAP pathway, aspartate => lysine (M00016)
Methionine biosynthesis, aspartate => homoserine => methionine (M00017)
Threonine biosynthesis, aspartate => homoserine => threonine (M00018)
Isoleucine biosynthesis, threonine => 2-oxobutanoate => isoleucine (M00570)
Leucine biosynthesis, 2-oxoisovalerate => 2-oxoisocaproate (M00432)
Arginine biosynthesis, ornithine => arginine (M00844)
